One subsystem of Generated from BioCyc Pathway/Genome Database (bernardnguyen/RetSynth), a genome-scale metabolic model of an organism or community that the file does not name: 21 reactions and 6 genes.

reaction | equation | compartment | EC | gene rule | PMID
RXN-8327 | 1-oleoyl-2-oleoyl-phosphatidylcholine + oxygen + 2 a ferrocytochrome b5 + 2 H+ => 1-oleoyl-2-linoleoyl-phosphatidylcholine + 2 H2O + 2 a ferricytochrome b5 | CCO-CYTOSOL | 1.14.19.22 | AT3G12120 | -
RXN-8322 | 1-oleoyl-2-linoleoyl-phosphatidylcholine + oxygen + 2 a ferrocytochrome b5 + 2 H+ => 1-linoleoyl-2-linoleoyl-phosphatidylcholine + 2 H2O + 2 a ferricytochrome b5 | CCO-CYTOSOL | 1.14.19.22 | AT3G12120 | -
RXN-8323 | 1-linoleoyl-2-linoleoyl-phosphatidylcholine + oxygen + 2 a ferrocytochrome b5 + 2 H+ => 1-alpha-linolenoyl-2-linoleoyl-phosphatidylcholine + 2 H2O + 2 a ferricytochrome b5 | CCO-CYTOSOL | 1.14.19.25 | AT2G29980 | -
RXN-8331 | 1-alpha-linolenoyl-2-linoleoyl-phosphatidylcholine + oxygen + 2 a ferrocytochrome b5 + 2 H+ => 1-alpha-linolenoyl-2-alpha-linolenoyl-phosphatidylcholine + 2 H2O + 2 a ferricytochrome b5 | CCO-CYTOSOL | 1.14.19.25 | AT2G29980 | -
RXN-8329 | 1-linoleoyl-2-linoleoyl-phosphatidylcholine + oxygen + 2 a ferrocytochrome b5 + 2 H+ => 1-linoleoyl-2-alpha-linolenoyl-phosphatidylcholine + 2 H2O + 2 a ferricytochrome b5 | CCO-CYTOSOL | 1.14.19.25 | AT2G29980 | -
RXN-8325 | 1-linoleoyl-2-alpha-linolenoyl-phosphatidylcholine + oxygen + 2 a ferrocytochrome b5 + 2 H+ => 1-alpha-linolenoyl-2-alpha-linolenoyl-phosphatidylcholine + 2 H2O + 2 a ferricytochrome b5 | CCO-CYTOSOL | 1.14.19.25 | AT2G29980 | -
RXN-8326 | 1-oleoyl-2-linoleoyl-phosphatidylcholine + oxygen + 2 a ferrocytochrome b5 + 2 H+ => 1-oleoyl-2-alpha-linolenoyl-phosphatidylcholine + 2 H2O + 2 a ferricytochrome b5 | CCO-CYTOSOL | 1.14.19.25 | AT2G29980 | -
RXN-8324 | 1-oleoyl-2-alpha-linolenoyl-phosphatidylcholine + oxygen + 2 a ferrocytochrome b5 + 2 H+ => 1-linoleoyl-2-alpha-linolenoyl-phosphatidylcholine + 2 H2O + 2 a ferricytochrome b5 | CCO-CYTOSOL | 1.14.19.22 | AT3G12120 | -
RXN-1725 | 1-oleoyl-2-palmitoyl-phosphatidylglycerol + oxygen + 2 a reduced ferredoxin [iron-sulfur] cluster + 2 H+ => 1-oleoyl-2-(3E)-hexadecenoyl-phosphatidylglycerol + 2 H2O + 2 an oxidized ferredoxin [iron-sulfur] cluster | CCO-CYTOSOL | 1.14.19.43 | AT4G27030 | -
RXN-1726 | 1-oleoyl-2-(3E)-hexadecenoyl-phosphatidylglycerol + oxygen + 2 a reduced ferredoxin [iron-sulfur] cluster + 2 H+ => 1-linoleoyl-2-(3E)-hexadecenoyl-phosphatidylglycerol + 2 H2O + 2 an oxidized ferredoxin [iron-sulfur] cluster | CCO-CYTOSOL | 1.14.19.23 | AT4G30950 | -
RXN-1727 | 1-linoleoyl-2-(3E)-hexadecenoyl-phosphatidylglycerol + oxygen + 2 a reduced ferredoxin [iron-sulfur] cluster + 2 H+ => 1-alpha-linolenoyl-2-(3E)-hexadecenoyl-phosphatidylglycerol + 2 H2O + 2 an oxidized ferredoxin [iron-sulfur] cluster | CCO-CYTOSOL | 1.14.19.35 | (AT5G05580) or (AT3G11170) | -
RXN-8320 | 1-oleoyl-2-oleoyl-phosphatidylcholine + oxygen + 2 a ferrocytochrome b5 + 2 H+ => 1-linoleoyl-2-oleoyl-phosphatidylcholine + 2 H2O + 2 a ferricytochrome b5 | CCO-CYTOSOL | 1.14.19.22 | AT3G12120 | -
RXN-8328 | 1-linoleoyl-2-oleoyl-phosphatidylcholine + oxygen + 2 a ferrocytochrome b5 + 2 H+ => 1-linoleoyl-2-linoleoyl-phosphatidylcholine + 2 H2O + 2 a ferricytochrome b5 | CCO-CYTOSOL | 1.14.19.22 | AT3G12120 | -
RXN-8321 | 1-linoleoyl-2-oleoyl-phosphatidylcholine + oxygen + 2 a ferrocytochrome b5 + 2 H+ => 1-alpha-linolenoyl-2-oleoyl-phosphatidylcholine + 2 H2O + 2 a ferricytochrome b5 | CCO-CYTOSOL | 1.14.19.25 | AT2G29980 | -
RXN-8330 | 1-alpha-linolenoyl-2-oleoyl-phosphatidylcholine + oxygen + 2 a ferrocytochrome b5 + 2 H+ => 1-alpha-linolenoyl-2-linoleoyl-phosphatidylcholine + 2 H2O + 2 a ferricytochrome b5 | CCO-CYTOSOL | 1.14.19.22 | AT3G12120 | -
RXN-8316 | 1-oleoyl-2-palmitoyl-phosphatidylglycerol + oxygen + 2 a reduced ferredoxin [iron-sulfur] cluster + 2 H+ => 1-linoleoyl-2-palmitoyl-phosphatidylglycerol + 2 H2O + 2 an oxidized ferredoxin [iron-sulfur] cluster | CCO-CYTOSOL | 1.14.19.23 | AT4G30950 | -
RXN-8318 | 1-linoleoyl-2-palmitoyl-phosphatidylglycerol + oxygen + 2 a reduced ferredoxin [iron-sulfur] cluster + 2 H+ => 1-linoleoyl-2-(3E)-hexadecenoyl-phosphatidylglycerol + 2 H2O + 2 an oxidized ferredoxin [iron-sulfur] cluster | CCO-CYTOSOL | 1.14.19.43 | AT4G27030 | -
RXN-8317 | 1-linoleoyl-2-palmitoyl-phosphatidylglycerol + oxygen + 2 a reduced ferredoxin [iron-sulfur] cluster + 2 H+ => 1-alpha-linolenoyl-2-palmitoyl-phosphatidylglycerol + 2 H2O + 2 an oxidized ferredoxin [iron-sulfur] cluster | CCO-CYTOSOL | 1.14.19.35 | (AT5G05580) or (AT3G11170) | -
RXN-8319 | 1-alpha-linolenoyl-2-palmitoyl-phosphatidylglycerol + oxygen + 2 a reduced ferredoxin [iron-sulfur] cluster + 2 H+ => 1-alpha-linolenoyl-2-(3E)-hexadecenoyl-phosphatidylglycerol + 2 H2O + 2 an oxidized ferredoxin [iron-sulfur] cluster | CCO-CYTOSOL | 1.14.19.43 | AT4G27030 | -
RXN-8360 | 1-palmitoyl-2-oleoyl-phosphatidylcholine + oxygen + 2 a ferrocytochrome b5 + 2 H+ => 1-palmitoyl-2-linoleoyl-phosphatidylcholine + 2 H2O + 2 a ferricytochrome b5 | CCO-CYTOSOL | 1.14.19.22 | AT3G12120 | -
RXN-8361 | 1-palmitoyl-2-linoleoyl-phosphatidylcholine + oxygen + 2 a ferrocytochrome b5 + 2 H+ => 1-palmitoyl-2-alpha-linolenoyl-phosphatidylcholine + 2 H2O + 2 a ferricytochrome b5 | CCO-CYTOSOL | 1.14.19.25 | AT2G29980 | -

Subsystem: phospholipid desaturation